Nucleotide Metabolism in Lactobacillus iners DSM 13335
Subsystem of EMBL GEMs Lactobacillus iners DSM 13335, a genome-scale metabolic model of Lactobacillus iners DSM 13335. It holds 4 reactions and 4 genes.
The model file names no subsystems; reactions are grouped by the subsystem or pathway that their identifiers have in BiGG, VMH, KEGG or MetaCyc, so a group may be only a fragment of its pathway.

1. Adenylate kinase (Inorganic triphosphate) (ADK2), EC 2.7.4.3
   AMP + Inorganic triphosphate <-> ADP + Diphosphate  (cytosol)
   Genes: WP_006729430.1

2. CMP deaminase (CMPDAi), EC 3.5.4.12
   CMP + H+ + H2O -> Ammonium + UMP  (cytosol)
   Genes: G6Z82_RS05975 [WP_006729397_1]

3. CTP synthase  NH3 (CTPS1), EC 6.3.4.2
   ATP + Ammonium + UTP -> ADP + CTP + 2 H+ + Phosphate  (cytosol)
   Genes: WP_006729758.1

4. 5-Methylcytosine aminohydrolase (MCSNAH), EC 3.5.4.1
   H+ + H2O + 5-Methylcytosine <-> Ammonium + Thymine  (cytosol)
   Genes: tadA [WP_006728920_1]

Genes: WP_006729430.1, G6Z82_RS05975, WP_006729758.1, tadA